Pathway: Cationic antimicrobial peptide (CAMP) resistance - Prochlorococcus marinus AS9601
KEGG pathway pmb01503
Organism: Prochlorococcus marinus AS9601 (Prokaryotes > Bacteria > Cyanobacteriota > Prochlorococcus)
Derived from the reference map by orthology, which does not show that the pathway is active here.
Class: Human Diseases > Drug resistance: antimicrobial

Cationic antimicrobial peptides (CAMPs) play an important role in host defense against microbial infection and are key components of the innate immune response. These are found among all classes of life ranging from prokaryotes to humans. In addition to the natural peptides, thousands of synthetic variants have been produced. CAMPs weaken the integrity of the bacterial inner and outer membranes and subsequently kill bacterial cells. On the other hand, bacteria have developed a number of mechanisms against CAMPs. These resistance mechanisms include decreased affinity to CAMPs by substitution of anionic cell surface constituents with cationic molecules; biosynthesis and crosslinking of cell envelope components; external trapping mechanisms that bind or neutralize the CAMPs by direct secretion of proteins, or the release of CAMPs binding molecules from the host cell surface; membrane efflux pumps; and production of peptidases.

Interactions and regulation (reference wiring, genes placed by orthology)
* lpxA activates KDO2-lipid A.

Genes
* amiC (A9601_06721): Cell wall hydrolase/autolysin [K01448; EC 3.5.1.28]
* lpxA (A9601_15351): UDP-N-acetylglucosamine acyltransferase [K00677; EC 2.3.1.129]
